Flavonoid, isoflavonoid, and polyphenol metabolism in Campylobacter coli 132 6
Subsystem of AGORA2 Campylobacter coli 132 6, a genome-scale metabolic model of Campylobacter coli 132 6, version 2.01. It holds 7 reactions and 7 genes.

- gamma-Coniceine + Nicotinamide adenine dinucleotide phosphate - reduced <=> Coniine + Nicotinamide adenine dinucleotide phosphate in the cytosol. Gamma-Coniceine reductase, encoded by WP_002812073.1.
- anthranilate + Malonyl-CoA <=> Coenzyme A + N-Malonylanthranilate in the cytosol. Malonyl-CoA:anthranilate N-malonyltransferase, encoded by CCO5_RS05125.
- 16-Methoxy-2,3-dihydro-3-hydroxytabersonine + S-Adenosyl-L-methionine <=> S-Adenosyl-L-homocysteine + Deacetoxyvindoline + proton in the cytosol. S-adenosyl-L-methionine:16-methoxy-2,3-dihydro-3-hydroxytabersonine N-methyltransferase, encoded by CCO5_RS02120 or WP_002783229.1.
- S-Adenosyl-L-methionine + Apigenin <=> Acacetin + S-Adenosyl-L-homocysteine + proton in the cytosol. S-Adenosyl-L-methionine:5,7,4-trihydroxyflavone 4-O-methyltransferase, encoded by CCO5_RS05550.
- Nicotinamide adenine dinucleotide + (R)-Mandelate <=> Benzoylformate + proton + Nicotinamide adenine dinucleotide - reduced in the cytosol. (R)-mandelate:NAD+ 2-oxidoreductase, encoded by WP_002783302.1 or CCO5_RS01290.
- Water + Nicotinamide adenine dinucleotide + (R)-(+)-Citronellal <=> Citronellate + 2 proton + Nicotinamide adenine dinucleotide - reduced in the cytosol. (R)-(+)-Citronellal:NAD+ Oxidoreductase, encoded by WP_002783302.1 or CCO5_RS01290.
- Water + Nicotinamide adenine dinucleotide + (S)-3,7-Dimethyloct-6-enal <=> Citronellate + 2 proton + Nicotinamide adenine dinucleotide - reduced in the cytosol. (S)-(-)-Citronellal:NAD+ Oxidoreductase, encoded by WP_002783302.1 or CCO5_RS01290.

Genes: WP_002812073.1, CCO5_RS05125, CCO5_RS02120, WP_002783229.1, WP_002783302.1, CCO5_RS01290, CCO5_RS05550